Vitamin B12 metabolism in Pseudomonas stutzeri XLDN R
Subsystem of AGORA2 Pseudomonas stutzeri XLDN R, a genome-scale metabolic model of Pseudomonas stutzeri XLDN R, version 2.01. It holds 19 reactions and 21 genes.
Reactions are grouped by the subsystem they have in other AGORA2 strains.

- ATP + Cobinamide + H+ <-> Adenosyl cobinamide + triphosphate(5-) in the cytoplasm. Cobinamide adenyltransferase (EC 2.5.1.17), encoded by A598_RS0107030.
- Adenosyl cobinamide + ATP -> Adenosyl cobinamide phosphate + ADP + H+ in the cytoplasm. Adenosyl cobinamide kinase (EC 2.7.1.156), encoded by A598_RS0106995.
- Adenosyl cobinamide phosphate + GTP + H+ -> Adenosine-GDP-cobinamide + Diphosphate in the cytoplasm. Adenosyl cobinamide phosphate guanyltransferase (EC 2.7.1.156), encoded by 1200345.6.1334_35.peg.
- Adenosine-GDP-cobinamide + N1-(alpha-D-ribosyl)-5,6-dimethylbenzimidazole -> Adenosylcobalamin + GMP + H+ in the cytoplasm. Adenosylcobalamin 5-phosphate synthase (EC 3.1.3.73), encoded by 1200345.6.1331_38.peg.
- Adenosyl cobinamide + GTP -> Adenosyl cobinamide phosphate + GDP + H+ in the cytoplasm. Adenosyl cobinamide kinase (GTP) (EC 2.7.1.156), encoded by A598_RS0106995.
- 2 S-Adenosyl-L-methionine + Coproporphyrinogen III -> 2 CO2 + 2 5-Deoxyadenosine + 2 L-methionine + Protoporphyrinogen IX in the cytoplasm. Oxygen Independent coproporphyrinogen-III oxidase (EC 1.3.99.22), encoded by A598_RS0120940 or A598_RS0109760 or A598_RS0112380.
- 3 Fumarate + Protoporphyrinogen IX -> Protoporphyrin + 3 Succinate in the cytoplasm. protoporphyrinogen oxidase (anaerobic) (EC 1.3.3.4), no gene assigned.
- 2 ATP + Cobyrinate + 2 L-glutamine + H2O -> 2 ADP + Cob(II)yrinate a,c diamide + 2 L-glutamate + H+ + Diphosphate in the cytoplasm. Cob(II)yrinate a,c-diamide synthase (glutamine-hydrolysing) (EC 6.3.1.-), encoded by 1200345.6.1340_28.peg.
- 2 Cob(II)yrinate a,c diamide + NADH -> 2 Cob(I)yrinate a,c diamide + H+ + NAD+ in the cytoplasm. cob(II)yrinic acid a,c-diamide reductase (EC 1.16.8.1), encoded by A598_RS0107020.
- ATP + Cob(I)yrinate a,c diamide + H+ -> Adenosyl cobyrinate diamide + triphosphate(5-) in the cytoplasm. cob(I)yrinic acid a,c-diamide adenosyltransferase (EC 2.5.1.17), encoded by 1200345.6.1341_29.peg or 1200345.6.3762_30.peg.
- Adenosyl cobyrinate diamide + 4 ATP + 4 L-glutamine + 4 H2O -> adenosyl-cobyric acid + 4 ADP + 4 L-glutamate + 4 H+ + 4 phosphate in the cytoplasm. adenosylcobyric acid synthase (glutamine-hydrolysing) (EC 6.3.5.10), encoded by 1200345.6.1335.peg.
- adenosyl-cobyric acid + D-1-Aminopropan-2-ol O-phosphate + ATP -> Adenosyl cobinamide phosphate + ADP + H+ + phosphate in the cytoplasm. adenosylcobinamide-phosphate synthase (EC 6.3.1.10), encoded by 1200345.6.1337_33.peg.
- 2 ATP + 2 L-glutamine + H2O + Hydrogenobyrinate -> 2 ADP + 2 L-glutamate + H+ + Hydrogenobyrinate a,c diamide + Diphosphate in the cytoplasm. Hydrogenobyrinate  <=> Hydrogenobyrinate a,c diamide (EC 6.3.5.9, 6.3.5.11), encoded by 1200345.6.1340_28.peg.
- N1-(5-Phospho-alpha-D-ribosyl)-5,6-dimethylbenzimidazole + H2O -> phosphate + N1-(alpha-D-ribosyl)-5,6-dimethylbenzimidazole in the cytoplasm. alpha-ribazole 5-phosphate phosphatase (EC 3.1.3.-), encoded by A598_RS0106985.
- H+ + L-Threonine O-3-phosphate -> D-1-Aminopropan-2-ol O-phosphate + CO2 in the cytoplasm. threonine-phosphate decarboxylase (EC 4.1.1.81), encoded by 1200345.6.1336.peg.
- S-Adenosyl-L-methionine + Uroporphyrinogen III <-> S-Adenosyl-L-homocysteine + H+ + Precorrin 1 in the cytoplasm. S adenosyl L methionine uroporphyrinogen III C methyltransferase, encoded by A598_RS0100340 or A598_RS0111255 or A598_RS0104830.
- S-Adenosyl-L-methionine + Precorrin 1 <-> S-Adenosyl-L-homocysteine + dihydrosirohydrochlorin in the cytoplasm. S adenosyl L methionine precorrin 1 C methyltransferase, encoded by A598_RS0104830 or A598_RS0100340 or A598_RS0111255.
- dihydrosirohydrochlorin + NAD+ -> H+ + NADH + sirohydrochlorin in the cytoplasm. sirohydrochlorin dehydrogenase (NAD) (EC 1.3.1.76, 2.1.1.107), encoded by 1200345.6.2150_2.peg or 1200345.6.53_1_2.peg or 1200345.6.53_1_2.peg or 1200345.6.920_2.peg.
- Fe2+ + sirohydrochlorin -> 3 H+ + Siroheme in the cytoplasm. sirohydrochlorin ferrochelatase (EC 2.1.1.107, 1.3.1.76, 4.99.1.4), encoded by A598_RS0100340 or A598_RS0104830.

Genes: 1200345.6.1334_35.peg, 1200345.6.1337_33.peg, 1200345.6.1335.peg, A598_RS0106995, 1200345.6.1331_38.peg, A598_RS0107030, A598_RS0120940, A598_RS0109760, A598_RS0112380, 1200345.6.1341_29.peg, 1200345.6.3762_30.peg, A598_RS0107020, 1200345.6.1340_28.peg, A598_RS0104830, A598_RS0100340, A598_RS0111255, A598_RS0106985, 1200345.6.2150_2.peg, 1200345.6.53_1_2.peg, 1200345.6.920_2.peg, 1200345.6.1336.peg